Cardiolipin Biosynthesis CL(i-14:0/i-13:0/i-13:0/i-20:0) (SMP0062109, PW063061)

Organism: Homo sapiens
Category: Disease

Summary:
Cardiolipin (CL) is an important component of the inner mitochondrial membrane where it constitutes about 20% of the total lipid composition. It is essential for the optimal function of numerous enzymes that are involved in mitochondrial energy metabolism. (Wikipedia) Cardiolipin biosynthesis occurs mainly in the mitochondria, but there also exists an alternative synthesis route for CDP-diacylglycerol that takes place in the endoplasmic reticulum. This second route may supplement this pathway. All membrane-localized enzymes are coloured dark green in the image. First, dihydroxyacetone phosphate (or glycerone phosphate) from glycolysis is used by the cytosolic enzyme glycerol-3-phosphate dehydrogenase [NAD(+)] to synthesize sn-glycerol 3-phosphate. Second, the mitochondrial outer membrane enzyme glycerol-3-phosphate acyltransferase esterifies an acyl-group to the sn-1 position of sn-glycerol 3-phosphate to form 1-acyl-sn-glycerol 3-phosphate (lysophosphatidic acid or LPA). Third, the enzyme 1-acyl-sn-glycerol-3-phosphate acyltransferase converts LPA into phosphatidic acid (PA or 1,2-diacyl-sn-glycerol 3-phosphate) by esterifying an acyl-group to the sn-2 position of the glycerol backbone. PA is then transferred to the inner mitochondrial membrane to continue cardiolipin synthesis. Fourth, magnesium-dependent phosphatidate cytidylyltransferase catalyzes the conversion of PA into CDP-diacylglycerol. Fifth, CDP-diacylglycerol--glycerol-3-phosphate 3-phosphatidyltransferase synthesizes phosphatidylglycerophosphate (PGP). Sixth, phosphatidylglycerophosphatase and protein-tyrosine phosphatase dephosphorylates PGP to form phosphatidylglycerol (PG). Last, cardiolipin synthase catalyzes the synthesis of cardiolipin by transferring a phosphatidyl group from a second CDP-diacylglycerol to PG. It requires a divalent metal cation cofactor. Newly synthesized cardiolipins undergo remodeling, a process carried out by the enzyme tafazzin. A mutated tafazzin gene disrupts this post-synthetic remodeling and causes Barth syndrome (BTHS), an X-linked human disease (PMID: 16973164). BTHS patients seem to lack acyl specificity and consequently, many potential cardiolipin species can exist (PMID: 16226238).

Proteins:
Phosphatidate cytidylyltransferase 2 (CDS2, O95674); Cardiolipin synthase (CRLS1, Q9UJA2); CDP-diacylglycerol--glycerol-3-phosphate 3-phosphatidyltransferase, mitochondrial (PGS1, Q32NB8); Glycerol-3-phosphate acyltransferase 1, mitochondrial (GPAM, Q9HCL2); Glycerol-3-phosphate dehydrogenase [NAD(+)], cytoplasmic (GPD1, P21695); Phosphatidylglycerophosphatase and protein-tyrosine phosphatase 1 (PTPMT1, Q8WUK0); 1-acyl-sn-glycerol-3-phosphate acyltransferase epsilon (AGPAT5, Q9NUQ2)

Metabolites:
CDP-DG(i-13:0/i-20:0); CDP-DG(i-14:0/i-13:0); CL(i-14:0/i-13:0/i-13:0/i-20:0); Coenzyme A; Cytidine monophosphate; Cytidine triphosphate; Dihydroxyacetone phosphate; Glycerol 3-phosphate; Hydrogen Ion; Isotetradecanoyl-CoA; Isotridecanoyl-CoA; LPA(i-14:0/0:0); NAD; NADH; PA(i-14:0/i-13:0); PG(i-14:0/i-13:0); PGP(i-14:0/i-13:0); Phosphate; Pyrophosphate; Water

Reactions and transport:
1. NADH + Dihydroxyacetone phosphate + Hydrogen Ion => NAD + Glycerol 3-phosphate; catalyst: Glycerol-3-phosphate dehydrogenase [NAD(+)], cytoplasmic (GPD1)
2. Isotetradecanoyl-CoA + Glycerol 3-phosphate => Coenzyme A + LPA(i-14:0/0:0); catalyst: Glycerol-3-phosphate acyltransferase 1, mitochondrial (GPAM)
3. LPA(i-14:0/0:0) + Isotridecanoyl-CoA => PA(i-14:0/i-13:0) + Coenzyme A; catalyst: 1-acyl-sn-glycerol-3-phosphate acyltransferase epsilon (AGPAT5)
4. PA(i-14:0/i-13:0) + Cytidine triphosphate => CDP-DG(i-14:0/i-13:0) + Pyrophosphate; catalyst: Phosphatidate cytidylyltransferase 2 (CDS2); EC 2.7.7.41
5. CDP-DG(i-14:0/i-13:0) + Glycerol 3-phosphate => Cytidine monophosphate + PGP(i-14:0/i-13:0); catalyst: CDP-diacylglycerol--glycerol-3-phosphate 3-phosphatidyltransferase, mitochondrial (PGS1); EC 2.7.8.5
6. Water + PGP(i-14:0/i-13:0) => PG(i-14:0/i-13:0) + Phosphate; catalyst: Phosphatidylglycerophosphatase and protein-tyrosine phosphatase 1 (PTPMT1)
7. PG(i-14:0/i-13:0) + CDP-DG(i-13:0/i-20:0) => Cytidine monophosphate + CL(i-14:0/i-13:0/i-13:0/i-20:0); catalyst: Cardiolipin synthase (CRLS1)

Linked pathways:
Glycolysis via Dihydroxyacetone phosphate

References:
PMID 16678169, PMID 21173190, PMID 22409430, PMID 18238778, PMID 16460752, PMID 24549054, PMID 7772607, PMID 14702039, PMID 17974005